Toluene degradation in Sulfolobus acidocaldarius (strain ATCC 33909 / DSM 639 / JCM 8929 / NBRC 15157 / NCIMB 11770)
Subsystem of Path2Models BMID000000141484, a genome-scale metabolic model of Sulfolobus acidocaldarius (strain ATCC 33909 / DSM 639 / JCM 8929 / NBRC 15157 / NCIMB 11770). It holds 5 reactions and 4 genes.
The model assigns no subsystems; reactions are grouped by the KEGG pathway of their KEGG reaction, so a group may be only a fragment of its pathway. Arrows are two-way because the pipeline did not curate directions.

1. dienelactone hydrolase (MNXR58015_i), EC 3.1.1.45
   H2O + 3-Chloro-2-methyldienelactone ⇌ H(+) + 3-chloro-2-methyl-maleylacetate  (intracellular)
   Genes: SACI_RS08210

2. dienelactone hydrolase (MNXR10797_i), EC 3.1.1.-, 3.1.1.45
   H2O + 2-chloro-5-methyl-dienelactone ⇌ H(+) + 2-chloro-5-methyl-maleylacetate  (intracellular)
   Genes: SACI_RS08210

3. maleylacetate reductase (MNXR61068_i), EC 1.3.1.32
   H(+) + NADH(2-) + 2-chloro-5-methyl-maleylacetate ⇌ H(+) + 5-Methylmaleylacetate + Cl(-) + NAD(+)  (intracellular)
   Genes: SACI_RS05185

4. maleylacetate reductase (MNXR18704_i), EC 1.3.1.32
   H(+) + NADH(2-) + 5-Methylmaleylacetate ⇌ 2-Methyl-3-oxoadipate + NAD(+)  (intracellular)
   Genes: SACI_RS05185

5. R05599 (MNXR16220_i), EC 4.2.1.-
   H2O + (E)-2-benzylidenesuccinyl-CoA(5-) ⇌ 2-carboxymethyl-3-hydroxyphenylpropionyl-CoA  (intracellular)
   Genes: MetaCyc_GH9J_2023_MONOMER or MetaCyc_GH9J_2242_MONOMER